One subsystem of Path2Models BMID000000142242, a genome-scale metabolic model of Streptococcus pneumoniae serotype 1 (strain INV104): 10 reactions and 8 genes.
The model assigns no subsystems; reactions are grouped by the KEGG pathway of their KEGG reaction, so a group may be only a fragment of its pathway. Arrows are two-way because the pipeline did not curate directions.

reaction | equation | compartment | EC | gene rule | PMID
UDPglucose:1,2-diacylglycerol 3-D-glucosyltransferase | H(+) + UDP + 3-D-Glucosyl-1,2-diacylglycerol <-> UDP-D-glucose(2-) + 1,2-diacyl-sn-glycerol | intracellular | 2.4.1.157 | INV104_09300 | -
ATP:1,2-diacylglycerol 3-phosphotransferase | H(+) + a 1,2-diacylglycerol-3-phosphate + ADP <-> ATP + 1,2-diacyl-sn-glycerol | intracellular | 2.7.1.107 | INV104_08290 | -
1,2-diacyl-sn-glycerol 3-phosphate phosphohydrolase | 1,2-diacyl-sn-glycerol + phosphate <-> a 1,2-diacylglycerol-3-phosphate + H2O | intracellular | 3.1.3.4, 3.1.3.81 | INV104_08290 | -
acyl-CoA:1-acyl-sn-glycerol-3-phosphate 2-O-acyltransferase | a 1,2-diacylglycerol-3-phosphate + CoA <-> 1-acyl-sn-glycerol 3-phosphate + acyl-CoA | intracellular | 2.3.1.51 | INV104_13800 | -
acyl-CoA:sn-glycerol-3-phosphate 1-O-acyltransferase | CoA + 1-acyl-sn-glycerol 3-phosphate <-> acyl-CoA + sn-glycerol 3-phosphate(2-) | intracellular | 2.3.1.15 | INV104_00310 or INV104_07040 | -
ATP:glycerol 3-phosphotransferase | H(+) + sn-glycerol 3-phosphate(2-) + ADP <-> ATP + alditol | intracellular | 2.7.1.30 | INV104_18880 | -
glycerol:NAD+ 2-oxidoreductase | H(+) + NADH(2-) + glycerone <-> NAD(+) + alditol | intracellular | 1.1.1.1, 1.1.1.14, 1.1.1.287, 1.1.1.6, 1.1.99.22 | INV104_02140 | -
glycerol:NADP+ 2-oxidoreductase (glycerone-forming) | H(+) + glycerone + NADPH <-> NADP(+) + alditol | intracellular | 1.1.1.-, 1.1.1.156 | INV104_02140 | -
sn-glycerol-3-phosphate phosphohydrolase | H2O + sn-glycerol 3-phosphate(2-) <-> alditol + phosphate | intracellular | 3.1.3.21 | INV104_18880 | -
Digalactosyl-diacylglycerol galactohydrolase | 3-[alpha-D-galactosyl-(1->6)-beta-D-galactosyl]-1,2-diacyl-sn-glycerol + H2O <-> D-galactopyranose + 1,2-diacyl-3-beta-D-galactosyl-sn-glycerol | intracellular | 3.2.1.22 | INV104_16370 | -

Genes: INV104_09300, INV104_13800, INV104_00310, INV104_07040, INV104_18880, INV104_02140, INV104_16370, INV104_08290

Subsystem: Glycerolipid metabolism